Glycine, serine, alanine, and threonine metabolism in Clostridium saccharoperbutylacetonicum N1-4(HMT)
Subsystem of AGORA 1.03 Clostridium saccharoperbutylacetonicum N1-4(HMT), a genome-scale metabolic model of Clostridium saccharoperbutylacetonicum N1-4(HMT). It holds 18 reactions and 34 genes.

1. aspartate kinase, irreversible (ASPKi)
   L-aspartate(1-) + ATP => 4-Phospho-L-aspartate + ADP  (cytosol)
   Genes: 931276.4.peg.1134 or 931276.4.peg.4297

2. aspartate-semialdehyde dehydrogenase (ASAD), EC 1.2.1.11
   L-Aspartate 4-semialdehyde + Nicotinamide adenine dinucleotide phosphate + hydrogenphosphate <=> 4-Phospho-L-aspartate + proton + Nicotinamide adenine dinucleotide phosphate - reduced  (cytosol)
   Genes: 931276.4.peg.2181 or 931276.4.peg.362

3. choline dehydrogenase (CHOLD), EC 1.1.1, 1.1.1.1
   Choline + Nicotinamide adenine dinucleotide => betaine aldehyde + proton + Nicotinamide adenine dinucleotide - reduced  (cytosol)
   Genes: g.32397.CDS.401 or g.32397.CDS.1378 or g.32397.CDS.3418 or g.32397.CDS.2134 or g.32397.CDS.2476 or g.32397.CDS.4356 or g.32397.CDS.4611

4. betaine-aldehyde dehydrogenase (BETALDHx), EC 1.2.1.8
   betaine aldehyde + Water + Nicotinamide adenine dinucleotide => glycine betaine + 2 proton + Nicotinamide adenine dinucleotide - reduced  (cytosol)
   Genes: g.32397.CDS.3857

5. betaine-aldehyde dehydrogenase (BETALDHy), EC 1.2.1.8
   betaine aldehyde + Water + Nicotinamide adenine dinucleotide phosphate => glycine betaine + 2 proton + Nicotinamide adenine dinucleotide phosphate - reduced  (cytosol)
   Genes: g.32397.CDS.3857

6. glycine cleavage complex (GCCb), EC 2.1.2.10
   S-Aminomethyldihydrolipoylprotein + 5,6,7,8-Tetrahydrofolate => Dihydrolipolprotein + 5,10-Methylenetetrahydrofolate + Ammonium  (cytosol)
   Genes: g.32397.CDS.1042

7. Glycine Hydroxymethyltransferase, Reversible (GHMT2r), EC 2.1.2.1
   L-serine + 5,6,7,8-Tetrahydrofolate <=> Glycine + Water + 5,10-Methylenetetrahydrofolate  (cytosol)
   Genes: 931276.4.peg.2772

8. homoserine dehydrogenase (NADH) (HSDx)
   L-homoserine + Nicotinamide adenine dinucleotide <=> L-Aspartate 4-semialdehyde + proton + Nicotinamide adenine dinucleotide - reduced  (cytosol)
   Genes: 931276.4.peg.2997

9. homoserine dehydrogenase (NADPH) (HSDy), EC 1.1.1.3
   L-homoserine + Nicotinamide adenine dinucleotide phosphate <=> L-Aspartate 4-semialdehyde + proton + Nicotinamide adenine dinucleotide phosphate - reduced  (cytosol)
   Genes: 931276.4.peg.2997

10. homoserine kinase (HSK), EC 2.7.1.39
   ATP + L-homoserine => ADP + proton + O-phosphonato-L-homoserine(2-)  (cytosol)
   Genes: 931276.4.peg.4136

11. Threonine Synthase (THRS), EC 4.2.3.1
   Water + O-phosphonato-L-homoserine(2-) => hydrogenphosphate + L-threonine  (cytosol)
   Genes: 931276.4.peg.4137

12. Threonine aldolase (THRAi)
   L-threonine => acetaldehyde + Glycine  (cytosol)
   Genes: 931276.4.peg.3999

13. L-Threonine Deaminase (THRD_L), EC 4.3.1.19
   L-threonine => 2-Oxobutanoate + Ammonium  (cytosol)
   Genes: 931276.4.peg.2988

14. 3-Phospho-D-glycerateNAD+ 2-oxidoreductase (PGCDr)
   3-Phospho-D-glycerate + Nicotinamide adenine dinucleotide <=> 3-phosphonatooxypyruvate(3-) + proton + Nicotinamide adenine dinucleotide - reduced  (cytosol)
   Genes: 931276.4.peg.1596 or 931276.4.peg.4678 or 931276.4.peg.562 or 931276.4.peg.567 or 931276.4.peg.5837 or 931276.4.peg.808

15. Phosphoserine Transaminase (PSERT), EC 2.6.1.52
   3-phosphonatooxypyruvate(3-) + L-glutamate(1-) => 2-Oxoglutarate + O-Phospho-L-serine  (cytosol)
   Genes: 931276.4.peg.4801 or 931276.4.peg.5527

16. Phosphoserine Phosphatase (L-Serine) (PSP_L), EC 3.1.3.3
   Water + O-Phospho-L-serine => hydrogenphosphate + L-serine  (cytosol)
   Genes: 931276.4.peg.4539 or 931276.4.peg.967

17. L-Serine hydro-lyase (adding homocysteine) (CYSTS2)
   Hydrogen sulfide + L-serine => L-cysteine + Water  (cytosol)
   Genes: g.32397.CDS.1288 or g.32397.CDS.1251

18. sarcosine oxidase (SARCOX), EC 1.5.3.1
   Water + O2 + Sarcosine => formaldehyde + Glycine + Hydrogen peroxide  (cytosol)
   Genes: unknown gene and (g.32397.CDS.4931 or g.32397.CDS.470 or g.32397.CDS.592)

Genes: 931276.4.peg.2181, 931276.4.peg.362, 931276.4.peg.1134, 931276.4.peg.4297, g.32397.CDS.3857, g.32397.CDS.401, g.32397.CDS.1378, g.32397.CDS.3418, g.32397.CDS.2134, g.32397.CDS.2476, g.32397.CDS.4356, g.32397.CDS.4611, g.32397.CDS.1288, g.32397.CDS.1251, g.32397.CDS.1042, 931276.4.peg.2772, 931276.4.peg.2997, 931276.4.peg.4136, 931276.4.peg.1596, 931276.4.peg.4678, 931276.4.peg.562, 931276.4.peg.567, 931276.4.peg.5837, 931276.4.peg.808, 931276.4.peg.4801, 931276.4.peg.5527, 931276.4.peg.4539, 931276.4.peg.967, g.32397.CDS.4931, g.32397.CDS.470, g.32397.CDS.592, 931276.4.peg.3999, 931276.4.peg.2988, 931276.4.peg.4137